One subsystem of 210007.7 (emmamglass/PATHGENN), a genome-scale metabolic model of Streptococcus mutans UA159: 7 reactions and 9 genes.
The model file names no subsystems; reactions are grouped by the subsystem or pathway that their identifiers have in BiGG, VMH, KEGG or MetaCyc, so a group may be only a fragment of its pathway.
The model names genes by KEGG entries, such as gym:GYMC10_3212. These are probably homologs, not this organism's own genes.

1. primary_alcohol:NAD+ oxidoreductase, EC 1.1.1.1, 1.1.1.71
   1-Alcohol + NAD <=> RCHO + NADH + H+  (cytosol)
   Genes: gym:GYMC10_3212 or smu:SMU_148 or smu:SMU_1867c or smu:SMU_119 or aff:H3L97_04685

2. Long-chain-fatty-acid:[acyl-carrier-protein] ligase (AMP-forming), EC 6.2.1.20
   Higher fatty acid + ATP + ACP <=> PPi + AMP + H+ + Acyl-[acyl-carrier protein]  (cytosol)
   Genes: gru:GCWB2_03000 or sku:Sulku_1357

3. Butanoyl-CoA:oxygen 2-oxidoreductase, EC 1.3.3.6, 1.3.8.1, 1.3.99.-
   FAD + Butyryl-CoA <=> Crotonyl-CoA + FADH2  (cytosol)
   Genes: bmed:GYM46_11365

4. Probable Enoyl-Coa Hydratase/Isomerase, EC 4.2.1.-, 4.2.1.17, 4.2.1.55
   Crotonyl-CoA + H2O <=> (S)-3-Hydroxybutyryl-CoA  (cytosol)
   Genes: dex:HWD60_13890

5. Lauroyl-CoA:(acceptor) 2,3-oxidoreductase, EC 1.3.3.6, 1.3.99.-, 1.3.99.13
   FADH2 + (2E)-Dodecenoyl-CoA => Lauroyl-CoA + FAD  (cytosol)
   Genes: bmed:GYM46_11365

6. Octanoyl-CoA:oxygen 2-oxidoreductase, EC 1.3.3.6, 1.3.99.-, 1.3.99.13
   FADH2 + (2E)-Octenoyl-CoA => Octanoyl-CoA + FAD  (cytosol)
   Genes: bmed:GYM46_11365

7. Decanoyl-CoA:(acceptor) 2,3-oxidoreductase, EC 1.3.3.6, 1.3.99.-, 1.3.99.13
   FADH2 + (2E)-Decenoyl-CoA => Decanoyl-CoA + FAD  (cytosol)
   Genes: bmed:GYM46_11365

Subsystem: Fatty Acid Degradation